# Cardiolipin Biosynthesis CL(16:0/16:0/16:0/22:6(4Z,7Z,10Z,13Z,16Z,19Z)) (SMP0092434, PW093455)

Organism: Rattus norvegicus
Category: Metabolic

## Description
Cardiolipin (CL) is an important component of the inner mitochondrial membrane where it constitutes about 20% of the total lipid composition. It is essential for the optimal function of numerous enzymes that are involved in mitochondrial energy metabolism (Wikipedia). Cardiolipin biosynthesis occurs mainly in the mitochondria, but there also exists an alternative synthesis route for CDP-diacylglycerol that takes place in the endoplasmic reticulum. This second route may supplement this pathway. All membrane-localized enzymes are coloured dark green in the image. First, dihydroxyacetone phosphate (or glycerone phosphate) from glycolysis is used by the cytosolic enzyme glycerol-3-phosphate dehydrogenase [NAD(+)] to synthesize sn-glycerol 3-phosphate. Second, the mitochondrial outer membrane enzyme glycerol-3-phosphate acyltransferase esterifies an acyl-group to the sn-1 position of sn-glycerol 3-phosphate to form 1-acyl-sn-glycerol 3-phosphate (lysophosphatidic acid or LPA). Third, the enzyme 1-acyl-sn-glycerol-3-phosphate acyltransferase converts LPA into phosphatidic acid (PA or 1,2-diacyl-sn-glycerol 3-phosphate) by esterifying an acyl-group to the sn-2 position of the glycerol backbone. PA is then transferred to the inner mitochondrial membrane to continue cardiolipin synthesis. Fourth, magnesium-dependent phosphatidate cytidylyltransferase catalyzes the conversion of PA into CDP-diacylglycerol. Fifth, CDP-diacylglycerol--glycerol-3-phosphate 3-phosphatidyltransferase synthesizes phosphatidylglycerophosphate (PGP). Sixth, phosphatidylglycerophosphatase and protein-tyrosine phosphatase dephosphorylates PGP to form phosphatidylglycerol (PG). Last, cardiolipin synthase catalyzes the synthesis of cardiolipin by transferring a phosphatidyl group from a second CDP-diacylglycerol to PG. It requires a divalent metal cation cofactor.

## Proteins
Phosphatidate cytidylyltransferase (Cds2, G3V8W2); Phosphatidylglycerophosphatase and protein-tyrosine phosphatase 1 (Ptpmt1, G3V7B6); CDP-diacylglycerol--glycerol-3-phosphate 3-phosphatidyltransferase (Pgs1, D4A5W8); Cardiolipin synthase (CMP-forming) (Crls1, Q5U2V5); Glycerol-3-phosphate dehydrogenase [NAD(+)] (Gpd1l, D3ZAP9); Glycerol-3-phosphate acyltransferase 2, mitochondrial (Gpat2, D3ZI76); 1-acylglycerol-3-phosphate O-acyltransferase 1

## Metabolites
CDP-DG(16:0/16:0); CDP-DG(16:0/22:6(4Z,7Z,10Z,13Z,16Z,19Z)); CL(16:0/16:0/16:0/22:6(4Z,7Z,10Z,13Z,16Z,19Z)); Coenzyme A; Cytidine monophosphate; Cytidine triphosphate; Dihydroxyacetone phosphate; Glycerol 3-phosphate; Hydrogen Ion; LPA(16:0/0:0); NAD; NADH; PA(16:0/16:0); PG(16:0/16:0); PGP(16:0/16:0); Palmityl-CoA; Phosphate; Pyrophosphate; Water

## Reactions
1. NADH + Dihydroxyacetone phosphate + Hydrogen Ion => NAD + Glycerol 3-phosphate; catalyst: Glycerol-3-phosphate dehydrogenase [NAD(+)], cytoplasmic (Gpd1l)
2. Palmityl-CoA + Glycerol 3-phosphate => Coenzyme A + LPA(16:0/0:0); catalyst: Glycerol-3-phosphate acyltransferase 2, mitochondrial (Gpat2)
3. Palmityl-CoA + LPA(16:0/0:0) => Coenzyme A + PA(16:0/16:0); catalyst: 1-acylglycerol-3-phosphate O-acyltransferase 1
4. Transport: PA(16:0/16:0) [Mitochondrial Outer Membrane] => PA(16:0/16:0) [Mitochondrial Inner Membrane]
5. Cytidine triphosphate + PA(16:0/16:0) => Pyrophosphate + CDP-DG(16:0/16:0); catalyst: Phosphatidate cytidylyltransferase (Cds2); EC 2.7.7.41
6. Glycerol 3-phosphate + CDP-DG(16:0/16:0) => Cytidine monophosphate + PGP(16:0/16:0); catalyst: CDP-diacylglycerol--glycerol-3-phosphate 3-phosphatidyltransferase (Pgs1); EC 2.7.8.5
7. Water + PGP(16:0/16:0) => PG(16:0/16:0) + Phosphate; catalyst: Phosphatidylglycerophosphatase and protein-tyrosine phosphatase 1 (Ptpmt1)
8. PG(16:0/16:0) + CDP-DG(16:0/22:6(4Z,7Z,10Z,13Z,16Z,19Z)) => Cytidine monophosphate + CL(16:0/16:0/16:0/22:6(4Z,7Z,10Z,13Z,16Z,19Z)); catalyst: Cardiolipin synthase (CMP-forming) (Crls1)

## Linked pathways
Glycolysis via Dihydroxyacetone phosphate